Vitamin B2 metabolism in Escherichia coli ETEC H10407
Subsystem of AGORA2 Escherichia coli ETEC H10407, a genome-scale metabolic model of Escherichia coli ETEC H10407, version 2.01. It holds 15 reactions and 18 genes.

- D-ribulose 5-phosphate(2-) => 3,4-dihydroxy-2-butanone 4-phosphate + Formate + H+ in the cytosol. 3,4-Dihydroxy-2-butanone-4-phosphate synthase (EC 4.1.99.12), encoded by 316401.4.3761_6.peg.
- 4-(1-D-Ribitylamino)-5-aminouracil + 3,4-dihydroxy-2-butanone 4-phosphate => 6,7-Dimethyl-8-(1-D-ribityl)lumazine + 2 H2O + phosphate in the cytosol. riboflavin synthase (EC 2.5.1.9), encoded by 316401.4.540_8.peg.
- 2 6,7-Dimethyl-8-(1-D-ribityl)lumazine => 4-(1-D-Ribitylamino)-5-aminouracil + Riboflavin in the cytosol. riboflavin synthase (EC 2.5.1.9), encoded by 316401.4.1949_10.peg.
- CTP + Riboflavin <=> CDP + FMN + H+ in the cytosol. CTP:riboflavin 5-phosphotransferase, encoded by WP_024185657.1.
- ATP + FMN + H+ => FAD + Diphosphate in the cytosol. FMN Adenylyltransferase (EC 2.7.7.2), encoded by 316401.4.26_17_19.peg.
- FMN + H+ + NADH => Reduced FMN + NAD+ in the cytosol. FMN reductase (EC 1.5.1.29), encoded by WP_001028083.1 or ETEC_RS05475.
- ATP + Riboflavin => ADP + FMN + H+ in the cytosol. Riboflavin Kinase (EC 2.7.1.26), encoded by 316401.4.26_17_19.peg.
- 2,5-Diamino-6-(ribosylamino)-4-(3H)-pyrimidinone 5-phosphate + H2O + H+ => 5-Amino-6-(5-phosphoribosylamino)uracil + Ammonium in the cytosol. diaminohydroxyphosphoribosylaminopryrimidine deaminase (25drapp) (EC 3.5.4.26), encoded by 316401.4.539_2_5.peg.
- 5-Amino-6-(5-phosphoribosylamino)uracil + H+ + NADPH => 5-Amino-6-(5-phosphoribitylamino)uracil + NADP+ in the cytosol. 5-amino-6-(5-phosphoribosylamino)uracil reductase (EC 1.1.1.193), encoded by 316401.4.539_2_5.peg.
- 5-Amino-6-(5-phosphoribitylamino)uracil + H2O => 4-(1-D-Ribitylamino)-5-aminouracil + phosphate in the cytosol. pyrimidine phosphatase (EC 3.1.3.-), no gene assigned.
- 4 Fe2+ + 4 H+ + O2 => 4 Fe3+ + 2 H2O in the cytosol. Ferroxidase (EC 1.16.3.1), encoded by ETEC_RS04835.
- GTP + 3 H2O => 2,5-Diamino-6-hydroxy-4-(5-phosphoribosylamino)-pyrimidine + Formate + 2 H+ + Diphosphate in the cytosol. GTP cyclohydrolase II (EC 3.5.4.25), encoded by 316401.4.1590.peg.
- 2,5-Diamino-6-hydroxy-4-(5-phosphoribosylamino)-pyrimidine + H2O + H+ => 5-Amino-6-(5-phosphoribosylamino)uracil + Ammonium in the cytosol. diaminohydroxyphosphoribosylaminopyrimidine deaminase (EC 3.5.4.26), encoded by (ETEC_RS02510 and ETEC_RS02510) or (ETEC_RS16720 or WP_001336279.1).
- ATP + GTP => AMP + Guanosine 3-diphosphate 5-triphosphate + H+ in the cytosol. GTP diphosphokinase (EC 2.7.6.5), encoded by ETEC_RS16160 or ETEC_RS21145 or WP_000226815.1.
- H2O + NMN => phosphate + N-Ribosylnicotinamide in the cytosol. 5-Nucleotidase (dTMP) (EC 3.1.3.35, 3.1.3.5, 3.1.3.89), encoded by ETEC_RS02845 or ETEC_RS23755.

Genes: 316401.4.539_2_5.peg, 316401.4.3761_6.peg, ETEC_RS02510, ETEC_RS16720, WP_001336279.1, ETEC_RS04835, 316401.4.26_17_19.peg, WP_001028083.1, ETEC_RS05475, 316401.4.1590.peg, ETEC_RS16160, ETEC_RS21145, WP_000226815.1, ETEC_RS02845, ETEC_RS23755, WP_024185657.1, 316401.4.540_8.peg, 316401.4.1949_10.peg